Riboflavin metabolism in Corynebacterium ulcerans 809
Subsystem of Path2Models BMID000000142698, a genome-scale metabolic model of Corynebacterium ulcerans 809. It holds 11 reactions and 6 genes.
The model assigns no subsystems; reactions are grouped by the KEGG pathway of their KEGG reaction, so a group may be only a fragment of its pathway. Arrows are two-way because the pipeline did not curate directions.

reaction | equation | compartment | EC | gene rule | PMID
ATP:FMN adenylyltransferase | H(+) + ATP + flavin mononucleotide <-> diphosphate(3-) + FAD | intracellular | 2.7.7.2 | CULC809_RS07030 | -
GTP 7,8-8,9-dihydrolase (diphosphate-forming) | 3 H2O + GTP <-> 2 H(+) + diphosphate(3-) + formate + 2,5-diamino-4-hydroxy-6-(5-phosphonatoribosylamino)pyrimidine(3-) | intracellular | 3.5.4.25 | CULC809_RS06245 | -
2,5-Diamino-6-hydroxy-4-(5-phosphoribosylamino)-pyrimidine 2-aminohydrolase | H(+) + H2O + 2,5-diamino-4-hydroxy-6-(5-phosphonatoribosylamino)pyrimidine(3-) <-> NH4(+) + 5-amino-6-(5-phospho-D-ribosylamino)uracil | intracellular | 3.5.4.26 | ribD | -
5-amino-6-(5-phosphoribitylamino)uracil:NADP+ 1'-oxidoreductase | H(+) + 5-amino-6-(5-phospho-D-ribosylamino)uracil + NADPH <-> 5-amino-6-(5-phospho-D-ribitylamino)uracil + NADP(+) | intracellular | 1.1.1.193 | ribD | -
FMNH2:NADP+ oxidoreductase | 2 H(+) + flavin mononucleotide + NADPH <-> FMNH2 + NADP(+) | intracellular | 1.5.1.-, 1.5.1.29, 1.5.1.38, 1.5.1.39 | CULC809_RS06865 | -
FMNH2:NAD+ oxidoreductase | 2 H(+) + NADH(2-) + flavin mononucleotide <-> FMNH2 + NAD(+) | intracellular | 1.5.1.-, 1.5.1.29, 1.5.1.39, 1.5.1.41, 1.5.1.42 | CULC809_RS06865 | -
D-ribulose 5-phosphate formate-lyase (L-3,4-dihydroxybutan-2-one 4-phosphate-forming) | H(+) + 1-deoxy-L-glycero-tetrulose 4-phosphate + formate <-> D-ribulose 5-phosphate(2-) | intracellular | 4.1.99.12 | CULC809_RS06245 | -
ATP:riboflavin 5'-phosphotransferase | H(+) + flavin mononucleotide + ADP <-> riboflavin + ATP | intracellular | 2.7.1.26 | CULC809_RS07030 | -
6,7-Dimethyl-8-(1-D-ribityl)lumazine:6,7-dimethyl-8-(1-D-ribityl)lumazine 2,3-butanediyltransferase | H(+) + riboflavin + 5-amino-6-(D-ribitylamino)uracil <-> H(+) + 2 6,7-dimethyl-8-(1-D-ribityl)lumazine | intracellular | 2.5.1.9 | CULC809_RS06250 | -
5-amino-6-(D-ribitylamino)uracil butanedionetransferase | H(+) + 6,7-dimethyl-8-(1-D-ribityl)lumazine + 2 H2O + phosphate <-> H(+) + 1-deoxy-L-glycero-tetrulose 4-phosphate + 5-amino-6-(D-ribitylamino)uracil | intracellular | 2.5.1.78, 2.5.1.9 | ribH | -
CTP:riboflavin 5'-phosphotransferase | H(+) + CDP + flavin mononucleotide <-> riboflavin + CTP(3-) | intracellular | 2.7.1.161 | CULC809_RS07030 | -